# Carbapenem biosynthesis - Streptococcus suis 98HAH33 (serotype 2)
KEGG pathway ssv00332
Organism: Streptococcus suis 98HAH33 (serotype 2) (Prokaryotes > Bacteria > Bacilli > Streptococcus)
Genes are placed on KEGG's reference pathway by orthology. The organism may not use every step.
Only part of this genome's gene assignments is listed here.
Class: Metabolism > Biosynthesis of other secondary metabolites

Carbapenems are broad-spectrum beta-lactam antibiotics, which are often considered as the antibiotics of last resort. A naturally occurring carbapenem, thienamycin, was first discovered in Streptomyces cattleya. This diagram shows how a simple carbapenem, carbapenem-3-carboxylate, is synthesized from malonyl-CoA and pyrroline-5-carboxylate. For structurally complex carbapenems, such as thienamycin, olivanic acid, epi-thienamycin and carbapenems of the OA-6129 group, uncertainty remains about the mechanism and timing for the inversion of the C-5 carbapenam bridgehead, the desaturation of the C-2/C-3 bond and the attachment of the C-2 and C-6 side chains.

Reactions
* L-Glutamate => L-Glutamyl 5-phosphate. ATP + L-Glutamate <=> ADP + L-Glutamyl 5-phosphate (R00239, EC 2.7.2.11). Catalysed by glutamate 5-kinase: SSU98_0558.
* L-Glutamyl 5-phosphate => L-Glutamate 5-semialdehyde. L-Glutamate 5-semialdehyde + Orthophosphate + NADP+ <=> L-Glutamyl 5-phosphate + NADPH + H+ (R03313, EC 1.2.1.41). Catalysed by glutamate-5-semialdehyde dehydrogenase: SSU98_0559.
